One subsystem of Lactobacillus taiwanensis strain 111w (Tjmoutinho/Lactobacillus), a genome-scale metabolic model of Lactobacillus taiwanensis: 6 reactions and 1 gene.
The model file names no subsystems; reactions are grouped by the subsystem or pathway that their identifiers have in BiGG, VMH, KEGG or MetaCyc, so a group may be only a fragment of its pathway.

1. hydroxycinnamoyl-CoA:anthocyanidin 3,5-diglucoside 5-O-glucoside-6'''-O-hydroxycinnamoyltransferase, EC 2.3.1.153
   4-Coumaroyl-CoA + Pelargonin <-> CoA + Pelargonidin 3-O-beta-D-glucoside 5-O-(6-coumaroyl-beta-D-glucoside)  (cytosol)
   Genes: 508451_._13_._peg_._853

2. hydroxycinnamoyl-CoA:anthocyanidin 3,5-diglucoside 5-O-glucoside-6'''-O-hydroxycinnamoyltransferase, EC 2.3.1.153
   Caffeoyl-CoA + Cyanin <-> CoA + Cyanidin 3-glucoside 5-caffeoylglucoside  (cytosol)
   Genes: 508451_._13_._peg_._853

3. hydroxycinnamoyl-CoA:anthocyanidin 3,5-diglucoside 5-O-glucoside-6'''-O-hydroxycinnamoyltransferase, EC 2.3.1.153
   Caffeoyl-CoA + Delphin <-> CoA + Delphinidin 3-glucoside 5-caffoyl-glucoside  (cytosol)
   Genes: 508451_._13_._peg_._853

4. hydroxycinnamoyl-CoA:anthocyanidin 3,5-diglucoside 5-O-glucoside-6'''-O-hydroxycinnamoyltransferase, EC 2.3.1.153
   4-Coumaroyl-CoA + Delphin <-> CoA + Delphinidin 3-O-beta-D-glucoside 5-O-(6-coumaroyl-beta-D-glucoside)  (cytosol)
   Genes: 508451_._13_._peg_._853

5. hydroxycinnamoyl-CoA:anthocyanidin 3,5-diglucoside 5-O-glucoside-6'''-O-hydroxycinnamoyltransferase, EC 2.3.1.153
   Caffeoyl-CoA + Pelargonin <-> CoA + Pelargonidin 3-glucoside 5-caffeoylglucoside  (cytosol)
   Genes: 508451_._13_._peg_._853

6. hydroxycinnamoyl-CoA:anthocyanidin 3,5-diglucoside 5-O-glucoside-6'''-O-hydroxycinnamoyltransferase, EC 2.3.1.153
   4-Coumaroyl-CoA + Cyanin <-> CoA + Cyanidin 3-O-beta-D-glucoside 5-O-(6-coumaroyl-beta-D-glucoside)  (cytosol)
   Genes: 508451_._13_._peg_._853

Subsystem: Anthocyanin biosynthesis